One subsystem of Lactobacillus fermentum 28-3-CHN (Tjmoutinho/Lactobacillus), a genome-scale metabolic model of Limosilactobacillus fermentum: 10 reactions and 7 genes.
The model file names no subsystems; reactions are grouped by the subsystem or pathway that their identifiers have in BiGG, VMH, KEGG or MetaCyc, so a group may be only a fragment of its pathway.

1. 2-amino-4-hydroxy-6-(D-erythro-1,2,3-trihydroxypropyl)-7,8-dihydropteridine glycolaldehyde-lyase, EC 4.1.2.25
   Dihydroneopterin ⇌ Glycolaldehyde + 6-hydroxymethyl dihydropterin  (cytosol)
   Genes: 575599_._3_._peg_._1479

2. ATP:2-amino-4-hydroxy-6-hydroxymethyl-7,8-dihydropteridine 6'-pyrophosphotransferase, EC 2.7.6.3
   ATP + 6-hydroxymethyl dihydropterin ⇌ AMP + H+ + 2-Amino-4-hydroxy-6-hydroxymethyl-7-8-dihydropteridinediphosphate  (cytosol)
   Genes: 575599_._3_._peg_._1480

3. 2-amino-4-hydroxy-6-hydroxymethyl-7,8-dihydropteridine-diphosphate:4-aminobenzoate 2-amino-4-hydroxydihydropteridine-6-methenyltransferase, EC 2.5.1.15
   ABEE + 2-Amino-4-hydroxy-6-hydroxymethyl-7-8-dihydropteridinediphosphate → PPi + H+ + Dihydropteroate  (cytosol)
   Genes: 575599_._3_._peg_._1484 or 575599_._3_._peg_._1006

4. 2-amino-4-hydroxy-6-hydroxymethyl-7,8-dihydropteridine:4-aminobenzoate 2-amino-4-hydroxydihydropteridine-6-methenyltransferase, EC 2.5.1.15
   ABEE + 6-hydroxymethyl dihydropterin ⇌ H2O + Dihydropteroate  (cytosol)
   Genes: 575599_._3_._peg_._1484 or 575599_._3_._peg_._1006

5. 7,8-dihydropteroate:L-glutamate ligase (ADP-forming), EC 6.3.2.12, 6.3.2.17
   ATP + L-Glutamate + Dihydropteroate → ADP + Phosphate + H+ + Dihydrofolate  (cytosol)
   Genes: (575599_._3_._peg_._1384 or 575599_._3_._peg_._1482) and (575599_._3_._peg_._1384 or 575599_._3_._peg_._1482)

6. GTP 8,9-hydrolase, EC 3.5.4.16
   H2O + GTP → Formamidopyrimidine nucleoside triphosphate  (cytosol)
   Genes: 575599_._3_._peg_._1481

7. formamidopyrimidine nucleoside triphosphate amidohydrolase, EC 3.5.4.16
   H2O + Formamidopyrimidine nucleoside triphosphate ⇌ Formate + H+ + 2,5-Diaminopyrimidine nucleoside triphosphate  (cytosol)
   Genes: 575599_._3_._peg_._1481

8. 2,5-Diaminopyrimidine nucleoside triphosphate mutase, EC 3.5.4.16
   2,5-Diaminopyrimidine nucleoside triphosphate ⇌ 2,5-Diamino-6-(5'-triphosphoryl-3',4'-trihydroxy-2'-oxopentyl)- amino-4-oxopyrimidine  (cytosol)
   Genes: 575599_._3_._peg_._1481

9. 2-Amino-4-hydroxy-6-(erythro-1,2,3-trihydroxypropyl) dihydropteridine triphosphate hydrolase, EC 3.5.4.16
   2,5-Diamino-6-(5'-triphosphoryl-3',4'-trihydroxy-2'-oxopentyl)- amino-4-oxopyrimidine → H2O + 7,8-Dihydroneopterin 3'-triphosphate  (cytosol)
   Genes: 575599_._3_._peg_._1481

10. Tetrahydrofolate:L-glutamate gamma-ligase (ADP-forming), EC 6.3.2.17
   ATP + L-Glutamate + Tetrahydrofolate → ADP + Phosphate + H+ + THF-L-glutamate  (cytosol)
   Genes: (575599_._3_._peg_._1384 or 575599_._3_._peg_._1482) and (575599_._3_._peg_._1384 or 575599_._3_._peg_._1482)

Genes: 575599_._3_._peg_._1484, 575599_._3_._peg_._1006, 575599_._3_._peg_._1479, 575599_._3_._peg_._1481, 575599_._3_._peg_._1480, 575599_._3_._peg_._1384, 575599_._3_._peg_._1482

Subsystem: Folate biosynthesis